AGORA2 Ureaplasma urealyticum 2608: Glycerophospholipid metabolism
Organism: Ureaplasma urealyticum 2608
83 reactions and 16 genes.

reaction | equation | compartment | EC | gene rule | PMID
14-methyl-hexa-decanoyl-ACP[acyl-carrier-protein] transferase | 14-methyl-hexa-decanoyl-ACP + CoA ⇌ acyl carrier protein + fa12coa,Anteiso-C17:0 CoA Anteisoheptadecanoyl-CoA | cytosol | 2.3.1.180 | - | -
2-methylbutanoyl-CoA[acyl-carrier-protein] transferase | 2-methylbutanoyl-CoA(4-) + acyl carrier protein ⇌ 2-methylbutanoyl-ACP,2-methylbutyryl-ACP + CoA | cytosol | 2.3.1.180 | - | -
15-methyl-hexa-decanoyl-ACP[acyl-carrier-protein] transferase | 15-methyl-hexa-decanoyl-ACP + CoA ⇌ acyl carrier protein + fa11coa, Iso-C17:0 CoA Isoheptadecanoyl-CoA | cytosol | 2.3.1.180 | - | -
3-methylbutanoyl-CoA[acyl-carrier-protein] transferase | acyl carrier protein + Isovaleryl-CoA ⇌ 3-methylbutanoyl-ACP,isovaleryl-ACP + CoA | cytosol | 2.3.1.180 | - | -
isoheptadecanoyl-1-acylglycerol-3-phosphate O-acyltransferase | 1-isoheptadecanoyl-sn-glycerol 3-phosphate (15-methyl-hexadecanoyl, iso-C17) + fa11coa, Iso-C17:0 CoA Isoheptadecanoyl-CoA → CoA + 1,2-diisoheptadecanoyl-sn-glycerol 3-phosphate (15-methyl-hexadecanoyl, iso-C17) | cytosol | 2.3.1.51 | WP_004025659.1 or US3_RS0100410 | -
isoheptadecanoyl-phosphatidate cytidylyltransferase | CTP + H+ + 1,2-diisoheptadecanoyl-sn-glycerol 3-phosphate (15-methyl-hexadecanoyl, iso-C17) → CDP-1,2-diisoheptadecanoylglycerol (15-methyl-hexadecanoyl, iso-C17) + Diphosphate | cytosol | 2.7.7.41 | WP_004026051.1 or US3_RS0101630 | -
isoheptadecanoyl-CDPdiacylglycerolsn-glycerol-3-phosphate 3-phosphatidyltransferase | CDP-1,2-diisoheptadecanoylglycerol (15-methyl-hexadecanoyl, iso-C17) + Glycerol 3-phosphate → CMP + H+ + Phosphatidylglycerophosphate (15-methyl-hexadecanoyl, iso-C17) | cytosol | 2.7.8.5 | WP_016829023.1 or US3_RS0100285 | -
isoheptadecanoyl-Phosphatidylglycerophosphate phosphohydrolase | H2O + Phosphatidylglycerophosphate (15-methyl-hexadecanoyl, iso-C17) → Phosphatidylglycerol (15-methyl-hexadecanoyl, iso-C17) + phosphate | cytosol | 3.1.3.27 | - | -
isoheptadecanoyl-cardiolipin synthase | 2 Phosphatidylglycerol (15-methyl-hexadecanoyl, iso-C17) ⇌ cardiolipin (15-methyl-hexadecanoyl, iso-C17) + Glycerol | cytosol | 2.7.8.- | US3_RS0102130 | -
myristoyl-cardiolipin synthase | 2 Phosphatidylglycerol (ditetradecanoyl, n-C14:0) ⇌ cardiolipin (tetratetradecanoyl, n-C14:0) + Glycerol | cytosol | 2.7.8.- | US3_RS0102130 | -
palmitoyl-cardiolipin synthase | 2 Phosphatidylglycerol (dihexadecanoyl, n-C16:0) ⇌ cardiolipin (tetrahexadecanoyl, n-C16:0) + Glycerol | cytosol | 2.7.8.- | US3_RS0102130 | -
stearoyl-cardiolipin synthase | 2 Phosphatidylglycerol (dioctadecanoyl, n-C18:0) ⇌ cardiolipin (tetraoctadecanoyl, n-C18:0) + Glycerol | cytosol | 2.7.8.- | US3_RS0102130 | -
anteisopentadecanoyl-cardiolipin synthase | 2 Phosphatidylglycerol (12-methyl-tetradecanoyl, anteiso-C15) ⇌ cardiolipin (12-methyl-tetradecanoyl, anteiso-C15) + Glycerol | cytosol | 2.7.8.- | US3_RS0102130 | -
anteisoheptadecanoyl-cardiolipin synthase | 2 Phosphatidylglycerol (14-methyl-hexadecanoyl, anteiso-C17) ⇌ cardiolipin (14-methyl-hexadecanoyl, anteiso-C17) + Glycerol | cytosol | 2.7.8.- | US3_RS0102130 | -
isotetradecanoyl-cardiolipin synthase | 2 Phosphatidylglycerol (12-methyltridecanoyl, iso-C14) ⇌ cardiolipin (12-methyl-tridecanoyl, iso-C14) + Glycerol | cytosol | 2.7.8.- | US3_RS0102130 | -
isopentadecanoyl-cardiolipin synthase | 2 Phosphatidylglycerol (13-methyltetradecanoyl, iso-C15) ⇌ cardiolipin (13-methyl-tetradecanoyl, iso-C15) + Glycerol | cytosol | 2.7.8.- | US3_RS0102130 | -
isohexadecanoyl-cardiolipin synthase | 2 Phosphatidylglycerol (14-methylpentadecanoyl, iso-C16) ⇌ cardiolipin (14-methyl-pentadecanoyl, iso-C16) + Glycerol | cytosol | 2.7.8.- | US3_RS0102130 | -
isoheptadecanoyl-CDPdiacylglycerol-serine O-phosphatidyltransferase | CDP-1,2-diisoheptadecanoylglycerol (15-methyl-hexadecanoyl, iso-C17) + L-serine → CMP + H+ + Phosphatidylserine (15-methyl-hexadecanoyl, iso-C17) | cytosol | 2.7.8.8 | - | -
isoheptadecanoyl-phosphatidylserine decarboxylase | H+ + Phosphatidylserine (15-methyl-hexadecanoyl, iso-C17) → CO2 + Phosphatidylethanolamine (15-methyl-hexadecanoyl, iso-C17) | cytosol | 4.1.1.65 | - | -
isoheptadecanoyl-glycerol-3-phosphate O-acyltransferase | Glycerol 3-phosphate + fa11coa, Iso-C17:0 CoA Isoheptadecanoyl-CoA → 1-isoheptadecanoyl-sn-glycerol 3-phosphate (15-methyl-hexadecanoyl, iso-C17) + CoA | cytosol | 2.3.1.15 | WP_004026031.1 or (US3_RS0103520 and US3_RS0101210) | -
anteisoheptadecanoyl-1-acylglycerol-3-phosphate O-acyltransferase | 1-anteisoheptadecanoyl-sn-glycerol 3-phosphate (14-methyl-hexadecanoyl, anteiso-C17) + fa12coa,Anteiso-C17:0 CoA Anteisoheptadecanoyl-CoA → CoA + 1,2-dianteisoheptadecanoyl-sn-glycerol 3-phosphate (14-methyl-hexadecanoyl, anteiso-C17) | cytosol | 2.3.1.51 | US3_RS0100410 or WP_004025659.1 | -
anteisoheptadecanoyl-phosphatidate cytidylyltransferase | CTP + H+ + 1,2-dianteisoheptadecanoyl-sn-glycerol 3-phosphate (14-methyl-hexadecanoyl, anteiso-C17) → CDP-1,2-dianteisoheptadecanoylglycerol (14-methyl-hexadecanoyl, anteiso-C17) + Diphosphate | cytosol | 2.7.7.41 | US3_RS0101630 or WP_004026051.1 | -
anteisoheptadecanoyl-CDPdiacylglycerolsn-glycerol-3-phosphate 3-phosphatidyltransferase | CDP-1,2-dianteisoheptadecanoylglycerol (14-methyl-hexadecanoyl, anteiso-C17) + Glycerol 3-phosphate → CMP + H+ + Phosphatidylglycerophosphate (14-methyl-hexadecanoyl, anteiso-C17) | cytosol | 2.7.8.5 | US3_RS0100285 or WP_016829023.1 | -
anteisoheptadecanoyl-Phosphatidylglycerophosphate phosphohydrolase | H2O + Phosphatidylglycerophosphate (14-methyl-hexadecanoyl, anteiso-C17) → Phosphatidylglycerol (14-methyl-hexadecanoyl, anteiso-C17) + phosphate | cytosol | 3.1.3.27 | - | -
anteisoheptadecanoyl-CDPdiacylglycerol-serine O-phosphatidyltransferase | CDP-1,2-dianteisoheptadecanoylglycerol (14-methyl-hexadecanoyl, anteiso-C17) + L-serine → CMP + H+ + Phosphatidylserine (14-methyl-hexadecanoyl, anteiso-C17) | cytosol | 2.7.8.8 | - | -
anteisoheptadecanoyl-phosphatidylserine decarboxylase | H+ + Phosphatidylserine (14-methyl-hexadecanoyl, anteiso-C17) → CO2 + Phosphatidylethanolamine (14-methyl-hexadecanoyl, anteiso-C17) | cytosol | 4.1.1.65 | - | -
anteisoheptadecanoyl-glycerol-3-phosphate O-acyltransferase | fa12coa,Anteiso-C17:0 CoA Anteisoheptadecanoyl-CoA + Glycerol 3-phosphate → 1-anteisoheptadecanoyl-sn-glycerol 3-phosphate (14-methyl-hexadecanoyl, anteiso-C17) + CoA | cytosol | 2.3.1.15 | WP_004026031.1 or (US3_RS0101210 and US3_RS0103520) | -
CTP:D-fructose-6-phosphate 1-phosphotransferase | CTP + D-Fructose 6-phosphate ⇌ CDP + D-Fructose 1,6-bisphosphate + H+ | cytosol | - | US3_RS0102705 | -
1,2-Diacyl-3-beta-D-galactosyl-sn-glycerol acylhydrolase | D-Galactosyldiacylglycerol + 2 H2O ⇌ Galactosylglycerol + 2 R total + 2 H+ | cytosol | - | US3_RS0102320 or WP_004025756.1 | -
Ethanolamine-Phosphate Cytidylyltransferase | (2-Aminoethyl)phosphonate + CTP + H+ → CMP-2-aminoethylphosphonate + Diphosphate | cytosol | 2.7.7.14 | WP_004025558.1 or US3_RS0101255 | -
glycerol-3-phosphate acyltransferase (C12:0) | Dodecanoyl-ACP (n-C12:0ACP) + Glycerol 3-phosphate → 1-acyl-sn-glycerol 3-phosphate(2-) + acyl carrier protein | cytosol | 2.3.1.15 | WP_004026031.1 or (US3_RS0101210 and US3_RS0103520) | -
1-tetradecanoyl-sn-glycerol 3-phosphate O-acyltransferase (n-C12:0) | 1-acyl-sn-glycerol 3-phosphate(2-) + Dodecanoyl-ACP (n-C12:0ACP) → acyl carrier protein + 1,2-didodecanoyl-sn-glycerol 3-phosphate | cytosol | 2.3.1.51 | WP_004025659.1 or US3_RS0100410 | -
CDP-diacylglycerol synthetase (n-C12:0) | CTP + H+ + 1,2-didodecanoyl-sn-glycerol 3-phosphate → CDP-1,2-didodecanoylglycerol + Diphosphate | cytosol | 2.7.7.41 | WP_004026051.1 or US3_RS0101630 | -
Phosphatidylglycerol synthase (n-C12:0) | CDP-1,2-didodecanoylglycerol + Glycerol 3-phosphate → CMP + H+ + Phosphatidylglycerophosphate (didodecanoyl, n-C12:0) | cytosol | 2.7.8.5 | US3_RS0100285 or WP_016829023.1 | -
glycerol-3-phosphate acyltransferase (C14:0) | Glycerol 3-phosphate + Myristoyl-ACP (n-C14:0ACP) → 1-tetradecanoyl-sn-glycerol 3-phosphate + acyl carrier protein | cytosol | 2.3.1.15 | WP_004026031.1 or (US3_RS0101210 and US3_RS0103520) | -
myristoyl-1-acylglycerol-3-phosphate O-acyltransferase | 1-tetradecanoyl-sn-glycerol 3-phosphate + Tetradecanoyl-CoA (n-C14:0CoA) → CoA + 1,2-ditetradecanoyl-sn-glycerol 3-phosphate | cytosol | 2.3.1.51 | WP_004025659.1 or US3_RS0100410 | -
CDP-diacylglycerol synthetase (n-C14:0) | CTP + H+ + 1,2-ditetradecanoyl-sn-glycerol 3-phosphate → CDP-1,2-ditetradecanoylglycerol + Diphosphate | cytosol | 2.7.7.41 | US3_RS0101630 or WP_004026051.1 | -
Phosphatidylglycerol synthase (n-C14:0) | CDP-1,2-ditetradecanoylglycerol + Glycerol 3-phosphate → CMP + H+ + Phosphatidylglycerophosphate (ditetradecanoyl, n-C14:0) | cytosol | 2.7.8.5 | WP_016829023.1 or US3_RS0100285 | -
1-tetradecanoyl-sn-glycerol 3-phosphate O-acyltransferase (n-C14:0) | 1-tetradecanoyl-sn-glycerol 3-phosphate + Myristoyl-ACP (n-C14:0ACP) → acyl carrier protein + 1,2-ditetradecanoyl-sn-glycerol 3-phosphate | cytosol | 2.3.1.51 | WP_004025659.1 or US3_RS0100410 | -
glycerol-3-phosphate acyltransferase (C14:1) | Glycerol 3-phosphate + cis-tetradec-7-enoyl-[acyl-carrier protein] (n-C14:1) → 1-tetradec-7-enoyl-sn-glycerol 3-phosphate + acyl carrier protein | cytosol | 2.3.1.15 | WP_004026031.1 or (US3_RS0103520 and US3_RS0101210) | -
1-tetradec-7-enoyl-sn-glycerol 3-phosphate O-acyltransferase (n-C14:1) | 1-tetradec-7-enoyl-sn-glycerol 3-phosphate + cis-tetradec-7-enoyl-[acyl-carrier protein] (n-C14:1) → acyl carrier protein + 1,2-ditetradec-7-enoyl-sn-glycerol 3-phosphate | cytosol | 2.3.1.51 | US3_RS0100410 or WP_004025659.1 | -
CDP-diacylglycerol synthetase (n-C14:1) | CTP + H+ + 1,2-ditetradec-7-enoyl-sn-glycerol 3-phosphate → CDP-1,2-ditetradec-7-enoylglycerol + Diphosphate | cytosol | 2.7.7.41 | WP_004026051.1 or US3_RS0101630 | -
Phosphatidylglycerol synthase (n-C14:1) | CDP-1,2-ditetradec-7-enoylglycerol + Glycerol 3-phosphate → CMP + H+ + Phosphatidylglycerophosphate (ditetradec-7-enoyl, n-C14:1) | cytosol | 2.7.8.5 | US3_RS0100285 or WP_016829023.1 | -
glycerol-3-phosphate acyltransferase (C16:0) | Glycerol 3-phosphate + Palmitoyl-ACP (n-C16:0ACP) → 1-hexadecanoyl-sn-glycerol 3-phosphate + acyl carrier protein | cytosol | 2.3.1.15 | WP_004026031.1 or (US3_RS0101210 and US3_RS0103520) | -
palmitoyl-1-acylglycerol-3-phosphate O-acyltransferase | 1-hexadecanoyl-sn-glycerol 3-phosphate + Palmitoyl-CoA (n-C16:0CoA) → CoA + 1,2-dihexadecanoyl-sn-glycerol 3-phosphate | cytosol | 2.3.1.51 | WP_004025659.1 or US3_RS0100410 | -
CDP-diacylglycerol synthetase (n-C16:0) | CTP + H+ + 1,2-dihexadecanoyl-sn-glycerol 3-phosphate → CDP-1,2-dihexadecanoylglycerol + Diphosphate | cytosol | 2.7.7.41 | WP_004026051.1 or US3_RS0101630 | -
Phosphatidylglycerol synthase (n-C16:0) | CDP-1,2-dihexadecanoylglycerol + Glycerol 3-phosphate → CMP + H+ + Phosphatidylglycerophosphate (dihexadecanoyl, n-C16:0) | cytosol | 2.7.8.5 | US3_RS0100285 or WP_016829023.1 | -
1-hexadecanoyl-sn-glycerol 3-phosphate O-acyltransferase (n-C16:0) | 1-hexadecanoyl-sn-glycerol 3-phosphate + Palmitoyl-ACP (n-C16:0ACP) → acyl carrier protein + 1,2-dihexadecanoyl-sn-glycerol 3-phosphate | cytosol | 2.3.1.51 | WP_004025659.1 or US3_RS0100410 | -
glycerol-3-phosphate acyltransferase (C16:1) | Glycerol 3-phosphate + cis-hexadec-9-enoyl-[acyl-carrier protein] (n-C16:1) → 1-hexadec-9-enoyl-sn-glycerol 3-phosphate + acyl carrier protein | cytosol | 2.3.1.15 | WP_004026031.1 or (US3_RS0103520 and US3_RS0101210) | -
1-hexadec-7-enoyl-sn-glycerol 3-phosphate O-acyltransferase (n-C16:1) | 1-hexadec-9-enoyl-sn-glycerol 3-phosphate + cis-hexadec-9-enoyl-[acyl-carrier protein] (n-C16:1) → acyl carrier protein + 1,2-dihexadec-9-enoyl-sn-glycerol 3-phosphate | cytosol | 2.3.1.51 | WP_004025659.1 or US3_RS0100410 | -
CDP-diacylglycerol synthetase (n-C16:1) | CTP + H+ + 1,2-dihexadec-9-enoyl-sn-glycerol 3-phosphate → CDP-1,2-dihexadec-9-enoylglycerol + Diphosphate | cytosol | 2.7.7.41 | WP_004026051.1 or US3_RS0101630 | -
Phosphatidylglycerol synthase (n-C16:1) | CDP-1,2-dihexadec-9-enoylglycerol + Glycerol 3-phosphate → CMP + H+ + Phosphatidylglycerophosphate (dihexadec-9-enoyl, n-C16:1) | cytosol | 2.7.8.5 | WP_016829023.1 or US3_RS0100285 | -
glycerol-3-phosphate acyltransferase (C18:0) | Glycerol 3-phosphate + Octadecanoyl-ACP (n-C18:0ACP) → 1-octadecanoyl-sn-glycerol 3-phosphate + acyl carrier protein | cytosol | 2.3.1.15 | WP_004026031.1 or (US3_RS0103520 and US3_RS0101210) | -
stearoyl-1-acylglycerol-3-phosphate O-acyltransferase | 1-octadecanoyl-sn-glycerol 3-phosphate + Stearoyl-CoA (n-C18:0CoA) → CoA + 1,2-dioctadecanoyl-sn-glycerol 3-phosphate | cytosol | 2.3.1.51 | US3_RS0100410 or WP_004025659.1 | -
CDP-diacylglycerol synthetase (n-C18:0) | CTP + H+ + 1,2-dioctadecanoyl-sn-glycerol 3-phosphate → CDP-1,2-dioctadecanoylglycerol + Diphosphate | cytosol | 2.7.7.41 | US3_RS0101630 or WP_004026051.1 | -
Phosphatidylglycerol synthase (n-C18:0) | CDP-1,2-dioctadecanoylglycerol + Glycerol 3-phosphate → CMP + H+ + Phosphatidylglycerophosphate (dioctadecanoyl, n-C18:0) | cytosol | 2.7.8.5 | US3_RS0100285 or WP_016829023.1 | -
phosphatidylglycerol phosphate phosphatase (n-C18:0) | H2O + Phosphatidylglycerophosphate (dioctadecanoyl, n-C18:0) → Phosphatidylglycerol (dioctadecanoyl, n-C18:0) + phosphate | cytosol | 3.1.3.27 | - | -
Phosphatidylserine syntase (n-C18:0) | CDP-1,2-dioctadecanoylglycerol + L-serine → CMP + H+ + phosphatidylserine (dioctadecanoyl, n-C18:0) | cytosol | 2.7.8.8 | - | -
Phosphatidylserine decarboxylase (n-C18:0) | H+ + phosphatidylserine (dioctadecanoyl, n-C18:0) → CO2 + phosphatidylethanolamine (dioctadecanoyl, n-C18:0) | cytosol | 4.1.1.65 | - | -
1-octadecanoyl-sn-glycerol 3-phosphate O-acyltransferase (n-C18:0) | 1-octadecanoyl-sn-glycerol 3-phosphate + Octadecanoyl-ACP (n-C18:0ACP) → acyl carrier protein + 1,2-dioctadecanoyl-sn-glycerol 3-phosphate | cytosol | 2.3.1.51 | US3_RS0100410 or WP_004025659.1 | -
glycerol-3-phosphate acyltransferase (C18:1) | Glycerol 3-phosphate + cis-octadec-11-enoyl-[acyl-carrier protein] (n-C18:1) → 1-octadec-11-enoyl-sn-glycerol 3-phosphate + acyl carrier protein | cytosol | 2.3.1.15 | WP_004026031.1 or (US3_RS0103520 and US3_RS0101210) | -
1-octadec-7-enoyl-sn-glycerol 3-phosphate O-acyltransferase (n-C18:1) | 1-octadec-11-enoyl-sn-glycerol 3-phosphate + cis-octadec-11-enoyl-[acyl-carrier protein] (n-C18:1) → acyl carrier protein + 1,2-dioctadec-11-enoyl-sn-glycerol 3-phosphate | cytosol | 2.3.1.51 | WP_004025659.1 or US3_RS0100410 | -
CDP-diacylglycerol synthetase (n-C18:1) | CTP + H+ + 1,2-dioctadec-11-enoyl-sn-glycerol 3-phosphate → CDP-1,2-dioctadec-11-enoylglycerol + Diphosphate | cytosol | 2.7.7.41 | WP_004026051.1 or US3_RS0101630 | -
Phosphatidylglycerol synthase (n-C18:1) | CDP-1,2-dioctadec-11-enoylglycerol + Glycerol 3-phosphate → CMP + H+ + Phosphatidylglycerophosphate (dioctadec-11-enoyl, n-C18:1) | cytosol | 2.7.8.5 | US3_RS0100285 or WP_016829023.1 | -
anteisopentadecanoyl-glycerol-3-phosphate O-acyltransferase | fa4coa,Anteiso-C15:0 CoA Anteisopentadecanoyl-CoA + Glycerol 3-phosphate + H+ → 1-anteisopentadecanoyl-sn-glycerol 3-phosphate (12-methyl-tetradecanoyl, anteiso-C15) + CoA | cytosol | 2.3.1.15 | WP_004026031.1 or (US3_RS0103520 and US3_RS0101210) | -
anteisopentadecanoyl-1-acylglycerol-3-phosphate O-acyltransferase | 1-anteisopentadecanoyl-sn-glycerol 3-phosphate (12-methyl-tetradecanoyl, anteiso-C15) + fa4coa,Anteiso-C15:0 CoA Anteisopentadecanoyl-CoA → CoA + H+ + 1,2-dianteisopentadecanoyl-sn-glycerol 3-phosphate (12-methyl-tetradecanoyl, anteiso-C15) | cytosol | 2.3.1.51 | US3_RS0100410 or WP_004025659.1 | -
anteisopentadecanoyl-phosphatidate cytidylyltransferase | CTP + H+ + 1,2-dianteisopentadecanoyl-sn-glycerol 3-phosphate (12-methyl-tetradecanoyl, anteiso-C15) → CDP-1,2-dianteisopentadecanoylglycerol (12-methyl-tetradecanoyl, anteiso-C15) + Diphosphate | cytosol | 2.7.7.41 | WP_004026051.1 or US3_RS0101630 | -
anteisopentadecanoyl-CDPdiacylglycerolsn-glycerol-3-phosphate 3-phosphatidyltransferase | CDP-1,2-dianteisopentadecanoylglycerol (12-methyl-tetradecanoyl, anteiso-C15) + Glycerol 3-phosphate → CMP + H+ + Phosphatidylglycerophosphate (12-methyl-tetradecanoyl, anteiso-C15) | cytosol | 2.7.8.5 | US3_RS0100285 or WP_016829023.1 | -
isotetradecanoyl-glycerol-3-phosphate O-acyltransferase | Glycerol 3-phosphate + H+ + fa1coa,Iso-C14:0 CoA Isotetradecanoyl-CoA → 1-isotetradecanoyl-sn-glycerol 3-phosphate (12-methyl-tridecanoyl, iso-C14) + CoA | cytosol | 2.3.1.15 | WP_004026031.1 or (US3_RS0103520 and US3_RS0101210) | -
isotetradecanoyl-1-acylglycerol-3-phosphate O-acyltransferase | 1-isotetradecanoyl-sn-glycerol 3-phosphate (12-methyl-tridecanoyl, iso-C14) + fa1coa,Iso-C14:0 CoA Isotetradecanoyl-CoA → CoA + H+ + 1,2-diisotetradecanoyl-sn-glycerol 3-phosphate (12-methyl-tridecanoyl, iso-C14) | cytosol | 2.3.1.51 | US3_RS0100410 or WP_004025659.1 | -
isotetradecanoyl-phosphatidate cytidylyltransferase | CTP + H+ + 1,2-diisotetradecanoyl-sn-glycerol 3-phosphate (12-methyl-tridecanoyl, iso-C14) → CDP-1,2-diisotetradecanoylglycerol (12-methyl-tridecanoyl, iso-C14) + Diphosphate | cytosol | 2.7.7.41 | US3_RS0101630 or WP_004026051.1 | -
isotetradecanoyl-CDPdiacylglycerolsn-glycerol-3-phosphate 3-phosphatidyltransferase | CDP-1,2-diisotetradecanoylglycerol (12-methyl-tridecanoyl, iso-C14) + Glycerol 3-phosphate → CMP + H+ + Phosphatidylglycerophosphate (12-methyltridecanoyl, iso-C14) | cytosol | 2.7.8.5 | WP_016829023.1 or US3_RS0100285 | -
isopentadecanoyl-glycerol-3-phosphate O-acyltransferase | Glycerol 3-phosphate + H+ + fa3coa,Iso-C15:0 CoA Isopentadecanoyl-CoA → 1-isopentadecanoyl-sn-glycerol 3-phosphate (13-methyl-tetradecanoyl, iso-C15) + CoA | cytosol | 2.3.1.15 | WP_004026031.1 or (US3_RS0103520 and US3_RS0101210) | -
isopentadecanoyl-1-acylglycerol-3-phosphate O-acyltransferase | 1-isopentadecanoyl-sn-glycerol 3-phosphate (13-methyl-tetradecanoyl, iso-C15) + fa3coa,Iso-C15:0 CoA Isopentadecanoyl-CoA → CoA + H+ + 1,2-diisopentadecanoyl-sn-glycerol 3-phosphate (13-methyl-tetradecanoyl, iso-C15) | cytosol | 2.3.1.51 | WP_004025659.1 or US3_RS0100410 | -
isopentadecanoyl-phosphatidate cytidylyltransferase | CTP + H+ + 1,2-diisopentadecanoyl-sn-glycerol 3-phosphate (13-methyl-tetradecanoyl, iso-C15) → CDP-1,2-diisopentadecanoylglycerol (13-methyl-tetradecanoyl, iso-C15) + Diphosphate | cytosol | 2.7.7.41 | WP_004026051.1 or US3_RS0101630 | -
isopentadecanoyl-CDPdiacylglycerolsn-glycerol-3-phosphate 3-phosphatidyltransferase | CDP-1,2-diisopentadecanoylglycerol (13-methyl-tetradecanoyl, iso-C15) + Glycerol 3-phosphate → CMP + H+ + Phosphatidylglycerophosphate (13-methyltetradecanoyl, iso-C15) | cytosol | 2.7.8.5 | WP_016829023.1 or US3_RS0100285 | -
isohexadecanoyl-glycerol-3-phosphate O-acyltransferase | Glycerol 3-phosphate + H+ + fa6coa,Iso-C16:0 CoA Isohexadecanoyl-CoA → 1-isohexadecanoyl-sn-glycerol 3-phosphate (14-methyl-pentadecanoyl, iso-C16) + CoA | cytosol | 2.3.1.15 | WP_004026031.1 or (US3_RS0101210 and US3_RS0103520) | -
isohexadecanoyl-1-acylglycerol-3-phosphate O-acyltransferase | 1-isohexadecanoyl-sn-glycerol 3-phosphate (14-methyl-pentadecanoyl, iso-C16) + fa6coa,Iso-C16:0 CoA Isohexadecanoyl-CoA → CoA + H+ + 1,2-diisohexadecanoyl-sn-glycerol 3-phosphate (14-methyl-pentadecanoyl, iso-C16) | cytosol | 2.3.1.51 | US3_RS0100410 or WP_004025659.1 | -
isohexadecanoyl-phosphatidate cytidylyltransferase | CTP + H+ + 1,2-diisohexadecanoyl-sn-glycerol 3-phosphate (14-methyl-pentadecanoyl, iso-C16) → CDP-1,2-diisohexadecanoylglycerol (14-methyl-pentadecanoyl, iso-C16) + Diphosphate | cytosol | 2.7.7.41 | US3_RS0101630 or WP_004026051.1 | -
isohexadecanoyl-CDPdiacylglycerolsn-glycerol-3-phosphate 3-phosphatidyltransferase | CDP-1,2-diisohexadecanoylglycerol (14-methyl-pentadecanoyl, iso-C16) + Glycerol 3-phosphate → CMP + H+ + Phosphatidylglycerophosphate (14-methylpentadecanoyl, iso-C16) | cytosol | 2.7.8.5 | US3_RS0100285 or WP_016829023.1 | -
Glycerol-3-Phosphate Dehydrogenase (NAD) | Glycerol 3-phosphate + NAD+ ⇌ Dihydroxyacetone phosphate + H+ + NADH | cytosol | 1.1.1.94 | US3_RS0100110 or US3_RS0100110 | -
glycerol-3-phosphate dehydrogenase (NADP) | Glycerol 3-phosphate + NADP+ → Dihydroxyacetone phosphate + H+ + NADPH | cytosol | 1.1.1.94 | US3_RS0100110 or US3_RS0100110 | -
Phosphoethanolamine Cytidyltransferase | CTP + O-phosphonatoethanaminium(1-) + H+ → CDP-ethanolamine(1-) + Diphosphate | cytosol | 2.7.7.14 | WP_004025558.1 or US3_RS0101255 | -